filtered-Reactions.tbl (DriesClose/Validation-PaRMMoSaHN): methylerythritol phosphate pathway II
Organism: an organism or community that the file does not name
3 reactions and 3 genes.

- Isopentenyldiphosphate <=> DMAPP in the cytosol. Isopentenyl-diphosphate delta3-delta2-isomerase (EC 5.3.3.2), encoded by EABAIN_02240.
- H+ + Pyruvate + Glyceraldehyde3-phosphate => CO2 + 1-deoxy-D-xylulose5-phosphate in the cytosol. 1-Deoxy-D-xylulose-5-phosphate pyruvate-lyase (carboxylating) (EC 2.2.1.7, 4.1.3.37), encoded by EABAIN_07625 or EABAIN_09025.
- Isopentenyl phosphate <=> DMAP in the cytosol. Isopentenyl phosphate isomerase (EC 5.3.3.2), encoded by EABAIN_02240.